model_Tgondii (BioSystemsUM/merlinv4_paper): Pantothenate and CoA biosynthesis
Organism: Toxoplasma gondii ME49
10 reactions and 10 genes.

1. L-Valine + 2-Oxoglutarate <=> 3-Methyl-2-oxobutanoic acid + L-Glutamate, EC 2.6.1.42, 2.6.1.6
   2-Oxoglutarate + L-Valine <-> L-Glutamate + 3-Methyl-2-oxobutanoic acid  (inside)
   Genes: TGME49_297850

2. 5,10-Methylenetetrahydrofolate + 3-Methyl-2-oxobutanoic acid + H2O <=> Tetrahydrofolate + 2-Dehydropantoate, EC 2.1.2.11
   H2O + 3-Methyl-2-oxobutanoic acid + 5,10-Methylenetetrahydrofolate <-> 2-Dehydropantoate + Tetrahydrofolate  (inside)
   Genes: TGME49_257050

3. 3-Aminopropanal + NAD+ + H2O <=> beta-Alanine + NADH + H+, EC 1.2.1.19, 1.2.1.5, 1.2.1.3
   H2O + 3-Aminopropanal + NAD+ <-> H+ + beta-Alanine + NADH  (inside)
   Genes: TGME49_264000 or TGME49_288450

4. ATP + (R)-Pantoate + beta-Alanine <=> AMP + Diphosphate + Pantothenate, EC 6.3.2.1
   ATP + (R)-Pantoate + beta-Alanine <-> Diphosphate + AMP + Pantothenate  (inside)
   Genes: TGME49_265870

5. ATP + Pantothenate <=> ADP + D-4'-Phosphopantothenate, EC 2.7.1.33
   Pantothenate + ATP <-> ADP + D-4'-Phosphopantothenate  (inside)
   Genes: TGME49_235478

6. CTP + D-4'-Phosphopantothenate + L-Cysteine <=> CMP + Diphosphate + (R)-4'-Phosphopantothenoyl-L-cysteine, EC 6.3.2.5
   D-4'-Phosphopantothenate + L-Cysteine + CTP <-> Diphosphate + CMP + (R)-4'-Phosphopantothenoyl-L-cysteine  (inside)
   Genes: TGME49_318600

7. (R)-4'-Phosphopantothenoyl-L-cysteine <=> Pantetheine 4'-phosphate + CO2, EC 4.1.1.36
   (R)-4'-Phosphopantothenoyl-L-cysteine <-> Pantetheine 4'-phosphate + CO2  (inside)
   Genes: TGME49_242880

8. ATP + Pantetheine <=> ADP + Pantetheine 4'-phosphate, EC 2.7.1.34, 2.7.1.33
   ATP + Pantetheine <-> Pantetheine 4'-phosphate + ADP  (inside)
   Genes: TGME49_235478

9. Dephospho-CoA + H2O <=> Pantetheine 4'-phosphate + AMP, EC 3.6.1.9
   H2O + Dephospho-CoA <-> Pantetheine 4'-phosphate + AMP  (inside)
   Genes: TGME49_225810 or TGME49_202300

10. ATP + N-((R)-Pantothenoyl)-L-cysteine <=> ADP + (R)-4'-Phosphopantothenoyl-L-cysteine, EC 2.7.1.33
   ATP + N-((R)-Pantothenoyl)-L-cysteine <-> (R)-4'-Phosphopantothenoyl-L-cysteine + ADP  (inside)
   Genes: TGME49_235478